Flavonoid, isoflavonoid, and polyphenol metabolism in Escherichia coli 180600
Subsystem of AGORA2 Escherichia coli 180600, a genome-scale metabolic model of Escherichia coli 180600, version 2.01. It holds 23 reactions and 21 genes.

1. S-Adenosyl-L-methionine:zymosterol C-methyltransferase
   S-Adenosyl-L-methionine + zymosterol <=> S-Adenosyl-L-homocysteine + Fecosterol + H+  (cytosol)
   Genes: WP_000816232.1 or EC180600_RS17175

2. S-Adenosyl-L-methionine: Cycloartenol Methyltransferase
   S-Adenosyl-L-methionine + Cycloartenol <=> 24-Methylenecycloartanol + S-Adenosyl-L-homocysteine + H+  (cytosol)
   Genes: EC180600_RS17175 or WP_000816232.1

3. S-Adenosyl-L-methionine:cytochrome-c-L-lysine N6-methyltransferase
   Protein N6,N6-dimethyl-L-lysine + S-Adenosyl-L-methionine <=> Protein N6,N6,N6-trimethyl-L-lysine + S-Adenosyl-L-homocysteine  (cytosol)
   Genes: EC180600_RS13605

4. S-Adenosyl-L-methionine:calmodulin-L-lysine N6-methyltransferase
   S-Adenosyl-L-methionine + Calmodulin L-lysine <=> S-Adenosyl-L-homocysteine + Calmodulin N6-methyl-L-lysine + H+  (cytosol)
   Genes: EC180600_RS13605

5. S-adenosyl-L-methionine:16-methoxy-2,3-dihydro-3-hydroxytabersonine N-methyltransferase
   16-Methoxy-2,3-dihydro-3-hydroxytabersonine + S-Adenosyl-L-methionine <=> S-Adenosyl-L-homocysteine + Deacetoxyvindoline + H+  (cytosol)
   Genes: WP_000805445.1 or EC180600_RS02540

6. S-Adenosyl-L-methionine:5,7,4-trihydroxyflavone 4-O-methyltransferase
   S-Adenosyl-L-methionine + Apigenin <=> Acacetin + S-Adenosyl-L-homocysteine + H+  (cytosol)
   Genes: EC180600_RS10580 or WP_001740458.1

7. hydroxycinnamoyl-CoA:anthocyanidin 3,5-diglucoside 5-O-glucoside-6-O-hydroxycinnamoyltransferase
   Caffeoyl-CoA + Pelargonidin 3,5-di-beta-D-glucoside <=> CoA + H+ + Pelargonidin 3-glucoside 5-caffeoylglucoside  (cytosol)
   Genes: EC180600_RS21980

8. hydroxycinnamoyl-CoA:anthocyanidin 3,5-diglucoside 5-O-glucoside-6-O-hydroxycinnamoyltransferase
   Caffeoyl-CoA + Delphinidin 3,5-diglucoside <=> CoA + Delphinidin 3-glucoside 5-caffoyl-glucoside + H+  (cytosol)
   Genes: EC180600_RS21980

9. hydroxycinnamoyl-CoA:anthocyanidin 3,5-diglucoside 5-O-glucoside-6-O-hydroxycinnamoyltransferase
   4-coumaroyl-CoA(4-) + Pelargonidin 3,5-di-beta-D-glucoside <=> Pelargonidin 3-O-beta-D-glucoside 5-O-(6-coumaroyl-beta-D-glucoside) + CoA  (cytosol)
   Genes: EC180600_RS21980

10. hydroxycinnamoyl-CoA:anthocyanidin 3,5-diglucoside 5-O-glucoside-6-O-hydroxycinnamoyltransferase
   4-coumaroyl-CoA(4-) + Delphinidin 3,5-diglucoside <=> Delphinidin 3-O-beta-D-glucoside 5-O-(6-coumaroyl-beta-D-glucoside) + CoA  (cytosol)
   Genes: EC180600_RS21980

11. hydroxycinnamoyl-CoA:anthocyanidin 3,5-diglucoside 5-O-glucoside-6-O-hydroxycinnamoyltransferase
   Caffeoyl-CoA + Cyanin <=> Cyanidin 3-glucoside 5-caffeoylglucoside + CoA + H+  (cytosol)
   Genes: EC180600_RS21980

12. hydroxycinnamoyl-CoA:anthocyanidin 3,5-diglucoside 5-O-glucoside-6-O-hydroxycinnamoyltransferase
   4-coumaroyl-CoA(4-) + Cyanin <=> Cyanidin 3-O-beta-D-glucoside 5-O-(6-coumaroyl-beta-D-glucoside) + CoA  (cytosol)
   Genes: EC180600_RS21980

13. Kievitone-hydrate hydro-lyase
   Kievitone hydrate <=> H2O + Kievitone  (cytosol)
   Genes: EC180600_RS08705

14. 4-Methylumbelliferyl-acetate acylhydrolase
   4-Methylumbelliferyl acetate + H2O <=> Acetate + H+ + Hymecromone  (cytosol)
   Genes: WP_000801846.1 or EC180600_RS04125

15. Malonyl-CoA:anthranilate N-malonyltransferase
   anthranilate + Malonyl-CoA <=> CoA + N-Malonylanthranilate  (cytosol)
   Genes: WP_001186650.1 or EC180600_RS02695

16. (R)-mandelate:NAD+ 2-oxidoreductase
   NAD+ + (R)-Mandelate <=> Benzoylformate + H+ + NADH  (cytosol)
   Genes: EC180600_RS20250 or WP_001363239.1 or WP_000799956.1

17. (R)-(+)-Citronellal:NAD+ Oxidoreductase
   H2O + NAD+ + (R)-(+)-Citronellal <=> Citronellate + 2 H+ + NADH  (cytosol)
   Genes: WP_001363239.1 or WP_000799956.1 or EC180600_RS20250

18. (S)-(-)-Citronellal:NAD+ Oxidoreductase
   H2O + NAD+ + (S)-3,7-Dimethyloct-6-enal <=> Citronellate + 2 H+ + NADH  (cytosol)
   Genes: WP_000799956.1 or WP_001363239.1 or EC180600_RS20250

19. thiomorpholine-3-carboxylate:NADP+ 5,6-oxidoreductase
   NADP+ + Thiomorpholine 3-carboxylate <=> 3,4-Dehydrothiomorpholine-3-carboxylate + H+ + NADPH  (cytosol)
   Genes: EC180600_RS06640 or WP_001028095.1

20. thiomorpholine-3-carboxylate:NAD+ 5,6-oxidoreductase
   NAD+ + Thiomorpholine 3-carboxylate <=> 3,4-Dehydrothiomorpholine-3-carboxylate + H+ + NADH  (cytosol)
   Genes: EC180600_RS06640 or WP_001028095.1

21. UDPglucose:gibberellin 2-O-beta-D-glucosyltransferase
   Gibberellin 3 + UDPglucose <=> Gibberellin 2-O-beta-D-glucoside + H+ + UDP  (cytosol)
   Genes: WP_001740754.1

22. violaxanthin-neoxanthin isomerase (epoxide-opening)
   Violaxanthin <=> Neoxanthin  (cytosol)
   Genes: EC180600_RS25795 or EC180600_RS05330

23. violaxanthin-neoxanthin isomerase (epoxide-opening)
   9-cis-Neoxanthin <=> 9-cis-Violaxanthin  (cytosol)
   Genes: EC180600_RS25795 or EC180600_RS05330

Genes: WP_000816232.1, EC180600_RS17175, EC180600_RS13605, EC180600_RS21980, EC180600_RS08705, WP_000801846.1, EC180600_RS04125, WP_001186650.1, EC180600_RS02695, WP_000805445.1, EC180600_RS02540, EC180600_RS20250, WP_001363239.1, WP_000799956.1, EC180600_RS10580, WP_001740458.1, EC180600_RS06640, WP_001028095.1, WP_001740754.1, EC180600_RS25795, EC180600_RS05330